One subsystem of CS_bin_14_pep (JianfengLiu1/Biohydrogen_GEMs_iMeta), a genome-scale metabolic model of an organism or community that the file does not name: 25 reactions and 19 genes.
The model file names no subsystems; reactions are grouped by the subsystem or pathway that their identifiers have in BiGG, VMH, KEGG or MetaCyc, so a group may be only a fragment of its pathway.

1. Alcohol dehydrogenase (glycerol), EC 1.1.1.21, 1.1.1.72
   D-Glyceraldehyde + H+ + NADH <-> Glycerol + NAD+  (cytosol)

2. Glycerol dehydrogenase, EC 1.1.1.6
   Glycerol + NAD+ -> Dihydroxyacetone + H+ + NADH  (cytosol)
   Genes: CS_bin_14_GM000721

3. Dihydroxyacetone phosphotransferase, EC 2.7.1.121
   Dihydroxyacetone + Phosphoenolpyruvate -> Dihydroxyacetone phosphate + Pyruvate  (cytosol)

4. Alkaline phosphatase, EC 3.1.3.1, 3.1.3.2
   Dihydroxyacetone phosphate + H2O -> Dihydroxyacetone + Phosphate  (cytosol)
   Genes: CS_bin_14_GM000193

5. L-fuculose 1-phosphate aldolase, EC 4.1.2.17
   L-Fuculose 1-phosphate <-> Dihydroxyacetone phosphate + L-Lactaldehyde  (cytosol)
   Genes: CS_bin_14_GM000941

6. Glycerol-3-phosphate dehydrogenase (NADP), EC 1.1.1.94
   Glycerol 3-phosphate + NADP+ <-> Dihydroxyacetone phosphate + H+ + NADPH  (cytosol)
   Genes: CS_bin_14_GM001674

7. Tagatose-bisphosphate aldolase, EC 4.1.2.40
   D-Tagatose 1,6-biphosphate <-> Dihydroxyacetone phosphate + Glyceraldehyde 3-phosphate  (cytosol)
   Genes: CS_bin_14_GM000016

8. 3,5-cyclic-nucleotide phosphodiesterase
   Cyclic diguanosine monophosphate + H2O -> 5-Phosphoguanylyl(3->5)guanosine + H+  (cytosol)
   Genes: CS_bin_14_GM000572 or CS_bin_14_GM000953 or CS_bin_14_GM001371

9. Deoxyribose-phosphate aldolase, EC 4.1.2.4
   2-Deoxy-D-ribose 5-phosphate -> Acetaldehyde + Glyceraldehyde 3-phosphate  (cytosol)
   Genes: CS_bin_14_GM000869

10. D-fructose 1-phosphate phosphatase
   D-Fructose 1-phosphate + H2O -> D-Fructose + Phosphate  (cytosol)
   Genes: CS_bin_14_GM000369

11. Hexokinase (D-fructose:ATP), EC 2.7.1.1, 2.7.1.4
   ATP + D-Fructose -> ADP + D-Fructose 6-phosphate + H+  (cytosol)
   Genes: CS_bin_14_GM000394

12. D-fructose 6-phosphate phosphatase
   D-Fructose 6-phosphate + H2O -> D-Fructose + Phosphate  (cytosol)
   Genes: CS_bin_14_GM000369

13. Methylmalonyl-CoA mutase, EC 5.4.99.2
   Succinyl-CoA -> (R)-Methylmalonyl-CoA  (cytosol)
   Genes: CS_bin_14_GM001456 and CS_bin_14_GM001457

14. Methylmalonyl-CoA epimerase, EC 5.1.99.1
   (R)-Methylmalonyl-CoA <-> (S)-Methylmalonyl-CoA  (cytosol)
   Genes: CS_bin_14_GM001459

15. Methylmalonyl-CoA decarboxylase, EC 4.1.1.41, 4.1.1.9
   H+ + (S)-Methylmalonyl-CoA -> CO2 + Propanoyl-CoA  (cytosol)

16. Phosphomannomutase, EC 5.4.2.8
   D-Mannose 1-phosphate <-> D-Mannose 6-phosphate  (cytosol)
   Genes: CS_bin_14_GM001043

17. Mannose 6-phosphate phosphatase
   H2O + D-Mannose 6-phosphate -> D-Mannose + Phosphate  (cytosol)
   Genes: CS_bin_14_GM000369

18. Hexokinase (D-mannose:ATP), EC 2.7.1.1, 2.7.1.7
   ATP + D-Mannose -> ADP + H+ + D-Mannose 6-phosphate  (cytosol)
   Genes: CS_bin_14_GM000394

19. Propionate kinase, EC 2.7.2.15
   ADP + Propanoyl phosphate <-> ATP + Propionate (n-C3:0)  (cytosol)

20. Acetate-CoA ligase (ADP-forming), EC 6.2.1.13
   ATP + CoA + Propionate (n-C3:0) -> ADP + Phosphate + Propanoyl-CoA  (cytosol)
   Genes: CS_bin_14_GM000759

21. Phosphopentomutase, EC 5.4.2.2, 5.4.2.7
   Alpha-D-Ribose 1-phosphate <-> Alpha-D-Ribose 5-phosphate  (cytosol)
   Genes: CS_bin_14_GM001043

22. Ribose 5-phosphate phosphatase
   H2O + Alpha-D-Ribose 5-phosphate -> Phosphate + D-Ribose  (cytosol)
   Genes: CS_bin_14_GM000369

23. UDPglucose 4-epimerase, EC 5.1.3.2
   UDPglucose <-> UDPgalactose  (cytosol)
   Genes: CS_bin_14_GM000417 or CS_bin_14_GM000966

24. UDPglucose--hexose-1-phosphate uridylyltransferase, EC 2.7.7.12
   Alpha-D-Galactose 1-phosphate + UDPglucose <-> D-Glucose 1-phosphate + UDPgalactose  (cytosol)

25. Phosphoglucomutase, EC 5.4.2.2, 5.4.2.5, 5.4.2.8
   D-Glucose 1-phosphate <-> D-Glucose 6-phosphate  (cytosol)
   Genes: CS_bin_14_GM000605 or CS_bin_14_GM001043

Genes: CS_bin_14_GM000759, CS_bin_14_GM000193, CS_bin_14_GM000572, CS_bin_14_GM000953, CS_bin_14_GM001371, CS_bin_14_GM000869, CS_bin_14_GM000369, CS_bin_14_GM000941, CS_bin_14_GM001674, CS_bin_14_GM000721, CS_bin_14_GM000394, CS_bin_14_GM001459, CS_bin_14_GM001456, CS_bin_14_GM001457, CS_bin_14_GM000605, CS_bin_14_GM001043, CS_bin_14_GM000016, CS_bin_14_GM000417, CS_bin_14_GM000966

Subsystem: Alternate Carbon Metabolism